Tyrosine metabolism in Homo sapiens
Subsystem of blankName (saracardoso/Metabolic_Models), a genome-scale metabolic model of Homo sapiens. It holds 53 reactions and 40 genes.

- H+ + phenylalanine -> CO2 + phenethylamine in the cytosol. MAR04681 (EC 4.1.1.28), encoded by DDC. Closed in the default model.
- H2O + O2 + phenethylamine -> H+ + H2O2 + NH3 + phenylacetaldehyde in the cytosol. MAR04682 (EC 1.4.3.4, 1.4.3.21), encoded by AOC1 or MAOB or AOC3 or AOC2 or MAOA. Closed in the default model.
- H2O + NAD+ + phenylacetaldehyde -> 2 H+ + NADH + phenylacetate in the cytosol. MAR04683 (EC 1.2.1.5, 1.2.1.39), encoded by ALDH3B1 or ALDH3A1 or ALDH3B2 or ALDH1A3. PMID 15230339. Closed in the default model.
- 2 H+ + NADPH + phenylacetate -> H2O + NADP+ + phenylacetaldehyde in the cytosol. MAR04686 (EC 1.2.1.5), encoded by ALDH3B1 or ALDH3A1 or ALDH3B2 or ALDH1A3. PMID 17379813, 18621017. Closed in the default model.
- H+ + NADPH + O2 + phenethylamine -> H2O + NADP+ + tyramine in the cytosol. Formation of Tyraminium, no gene assigned. PMID 23683503. Closed in the default model.
- PAPS + tyramine -> H+ + PAP + tyramine-O-sulfate in the cytosol. MAR08535 (EC 2.8.2.1), encoded by SULT1A1 or SULT1A2 or SULT1A4 or SULT1A3. Closed in the default model.
- H+ + NADPH + O2 + tyramine -> dopamine + H2O + NADP+ in the cytosol. Formation of Dopamine, no gene assigned. PMID 23683503. Closed in the default model.
- dopamine + PAPS -> dopamine-3-O-sulfate + H+ + PAP in the cytosol. MAR07689 (EC 2.8.2.1), encoded by SULT1A1 or SULT1A2 or SULT1A4 or SULT1A3.
- dopamine + PAPS -> H+ + PAP + Dopamine 4-O-Sulphate in the cytosol. Dopamine 4-O-Sulfotransferase (EC 2.8.2.1), encoded by SULT1A1 or SULT1A3. PMID 23683503.
- dopamine + UDP-glucuronate -> H+ + UDP + Dopamine-4-O-Glucuronide in the cytosol. Dopamine 4-O-Glucuronidation (EC 2.4.1.17), encoded by (CHPF and CHSY1) or CSGALNACT1 or CSGALNACT2 or CHSY3. PMID 19116261.
- dopamine + UDP-glucuronate -> H+ + UDP + Dopamine-3-O-Glucuronide in the cytosol. Dopamine 3-O-Glucuronidation (EC 2.4.1.17), encoded by (CHPF and CHSY1) or CSGALNACT1 or CSGALNACT2 or CHSY3. PMID 23683503.
- 2 dopamine + O2 -> 2 dopamine-O-quinone + 2 H2O in the cytosol. Tyrosinase: Dopamine Oxidation (EC 1.14.18.1), encoded by TYR. PMID 10563835.
- cysteine + dopamine-O-quinone -> 5-S-Cysteinyldopamine in the cytosol. Dopamine-O-Quinone Cysteine Addition, no gene assigned. PMID 9952424. Closed in the default model.
- homogentisate + NADPH + O2 -> CO2 + gentisate aldehyde + H2O + NADP+ in the cytosol. MAR04702 (EC 4.1.1.-), no gene assigned.
- gentisate aldehyde + H2O + NAD+ -> 2,5-dihydroxybenzoate + 2 H+ + NADH in the cytosol. MAR04703 (EC 1.2.1.29), encoded by AOX1. PMID 11569919, 16143537. Closed in the default model.
- gentisate aldehyde + H2O + O2 -> 2,5-dihydroxybenzoate + H+ + H2O2 in the cytosol. MAR04704 (EC 1.2.3.1), encoded by AOX1. PMID 11569919, 16143537.
- H+ + NADPH + O2 -> H2O2 + NADP+ in the cytosol. MAR07701 (EC 1.11.1.-, 1.6.3.1), encoded by DUOX1 or DUOX2. Closed in the default model.
- noradrenaline + PAPS -> H+ + norepinephrine sulfate + PAP in the cytosol. MAR08094, encoded by SULT1A3.
- H2O + methylamine + O2 -> formaldehyde + H+ + H2O2 + NH3 in the cytosol. MAR08529 (EC 1.4.3.6, 1.4.3.21, 1.4.3.22), encoded by AOC1 or AOC3 or AOC2. Closed in the default model.
- formaldehyde + GSH <-> hydroxymethylglutathione in the cytosol. MAR03935 (EC 4.4.1.22), encoded by HMGCL.
- formaldehyde + GSH + NAD+ -> formylglutathione + H+ + NADH in the cytosol. MAR08530 (EC 1.1.1.1), encoded by ADHFE1 or ADH6 or ADH1A or ADH7 or ADH1B or ADH5 or ADH4 or ADH1C. Closed in the default model.
- PAPS + triiodothyronine -> 3,5,3-triiodothyronine-4-sulfate + H+ + PAP in the cytosol. MAR08534 (EC 2.8.2.1), encoded by SULT1A1 or SULT1A2 or SULT1A4 or SULT1A3. Closed in the default model.
- O2 + tetrahydrobiopterin + tyrosine -> 4alpha-hydroxytetrahydrobiopterin + L-dopa in the cytosol. MAR08537 (EC 1.14.16.2), encoded by TH. Closed in the default model.
- 2 L-dopa + O2 -> 2 H2O + 2 L-dopaquinone in the cytosol. MAR08542 (EC 1.14.18.1), encoded by TYR.
- O2 + 2 tyrosine -> 2 L-dopa in the cytosol. MAR08541 (EC 1.14.18.1), encoded by TYR. Closed in the default model.
- H2O + methylamine + O2 -> formaldehyde + H2O2 + NH4+ in the cytosol. Methylamine Oxidase (EC 1.4.3.6), encoded by AOC1 or AOC3 or AOC2. PMID 11136547, 14715500, 9131641. Closed in the default model.
- acetyl-CoA + tyrosine -> CoA + H+ + N-Acetyl-Tyrosine in the mitochondria. Acetylation of Tyrosine (EC 2.3.1.1), no gene assigned. PMID 7705801, 2507878, 11005799. Closed in the default model.
- fumarylacetoacetate + H+ + NADH -> NAD+ + Succinyl-Acetoacetate in the cytosol. Alternative Route for Formation of Succinylacetone, from Fumarylacetoacetate, no gene assigned. PMID 270706, 8790725, 12052898, 16448836, 7246125, 8776026. Closed in the default model.
- H+ + Succinyl-Acetoacetate -> CO2 + Succinylacetone in the cytosol. Alternative Route for Formation of Succinylacetone, from Succinyl-Acetoacetate, no gene assigned. PMID 270706, 8790725, 12052898, 16448836, 7246125, 8776026.
- 4-maleylacetoacetate + H+ + NADH -> NAD+ + Succinyl-Acetoacetate in the cytosol. Alternative Route for Formation of Succinylacetone, from Maleylacetoacetate, no gene assigned. PMID 270706, 8790725, 12052898, 16448836, 7246125, 8776026.
- 3-O-methyldopa + AKG -> glutamate + Vanilpyruvic Acid in the cytosol. Formation of Vanilpyruvic Acid from Vanilalanine (EC 2.6.1.2), encoded by GPT2 or GPT. Closed in the default model.
- H+ + NADH + Vanilpyruvic Acid -> NAD+ + Vanil-Lactate in the cytosol. Formation of Vanil-Lactate, no gene assigned. Closed in the default model.
- acetyl-CoA + 3-O-methyldopa -> CoA + H+ + N-Acetylvanilalanine in the mitochondria. Acetylation of 3-Methoxy-Tyrosine, no gene assigned. Closed in the default model.
- 3,4-dihydroxyphenylacetaldehyde + H+ + NADPH -> NADP+ + 3,4-Dihydroxyphenylethanol in the cytosol. 3, 4-Dihydroxyphenylethanol:NADP+ Reductase (EC 1.1.1.2), encoded by AKR1A1. PMID 10797558.
- H2O + 5-S-glutathionyl-L-dopa -> glutamate + 5-S-Cysteinylglycine Dopa in the extracellular. Gamma-Glutamyltransferase (EC 2.3.2.2), encoded by GGT5. PMID 9195564. Closed in the default model.
- H2O + 5-S-Cysteinylglycine Dopa -> glycine + 5-S-cysteinyldopa in the extracellular. Cysteinylglycine Dipeptidase, no gene assigned. PMID 9195564. Closed in the default model.
- H2O + NAD+ + phenylacetaldehyde -> 2 H+ + NADH + phenylacetate in the mitochondria. MAR04685 (EC 1.2.1.5, 1.2.1.39), encoded by ALDH3B1 or ALDH3A1 or ALDH3B2 or ALDH1A3. PMID 15230339. Closed in the default model.
- 2 H+ + NADPH + phenylacetate -> H2O + NADP+ + phenylacetaldehyde in the mitochondria. MAR04687 (EC 1.2.1.5), encoded by ALDH3B1 or ALDH3A1 or ALDH3B2 or ALDH1A3. PMID 17379813, 18621017. Closed in the default model.
- 2 H+ + H2O2 + 2 iodide -> 2 H2O + iodine in the cytosol. MAR06988 (EC 1.11.1.8), encoded by TPO.
- 3-iodo-L-tyrosine + iodine -> 3,5-diiodo-L-tyrosine + H+ + iodide in the cytosol. MAR08543 (EC 1.11.1.8), encoded by TPO.
- iodine + tyrosine -> 3-iodo-L-tyrosine + H+ + iodide in the cytosol. MAR08544 (EC 1.11.1.8), encoded by TPO.
- 2 2-carboxy-2,3-dihydro-5,6-dihydroxyindole + O2 -> 2 H2O + 2 L-dopachrome in the cytosol. MAR08533 (EC 1.14.18.1), encoded by TYR. Closed in the default model.
- H+ + L-dopachrome -> CO2 + 5,6-dihydroxyindole in the cytosol. MAR09733, no gene assigned. Closed in the default model.
- O2 + 2 5,6-dihydroxyindole -> 2 H2O + 2 indole-5,6-quinone in the cytosol. MAR09734 (EC 1.14.18.1), encoded by TYR. Closed in the default model.
- 5,6-dihydroxyindole-2-carboxylate + O2 + indole-5,6-quinone -> H2O + eumelanin in the cytosol. MAR08540, no gene assigned. Closed in the default model.
- H+ + L-dopachrome + NADH -> 2-carboxy-2,3-dihydro-5,6-dihydroxyindole + NAD+ in the cytosol. RE3198C, no gene assigned. PMID 11744399. Closed in the default model.
- H+ + L-dopachrome -> CO2 + dopaminochrome in the cytosol. L-Dopachrome Decarboxylation, no gene assigned. PMID 23683503. Closed in the default model.
- 2,3-Dihydro-1H-Indole-5,6-Dione <-> dopaminochrome in the cytosol. 2, 3-Dihydro-1H-Indole-5, 6-Dione Tautomerization, no gene assigned.
- 2 dopaminochrome + O2 -> 2 H2O + 2 indole-5,6-quinone in the cytosol. Tyrosinase: 5, 6-Dihydroxyindole Oxygen Oxidoreductase (EC 1.14.18.1), encoded by TYR. PMID 24548101. Closed in the default model.
- leukoaminochrome + O2 -> H2O2 + 2,3-Dihydro-1H-Indole-5,6-Dione in the cytosol. Leukoaminochrome Autoxidation, no gene assigned. PMID 22966478.
- H+ + NADPH + 2,3-Dihydro-1H-Indole-5,6-Dione -> leukoaminochrome + NADP+ in the cytosol. Dt-Diaphorase: NADP Quinone Oxireductase, encoded by NQO1. PMID 22966478. Closed in the default model.
- H+ + NADH + 2,3-Dihydro-1H-Indole-5,6-Dione -> leukoaminochrome + NAD+ in the cytosol. Dt-Diaphorase: NAD Quinone Oxireductase, encoded by NQO1. PMID 22966478. Closed in the default model.
- GSH + 2,3-Dihydro-1H-Indole-5,6-Dione -> 4-S-Glutathionyl-5,6-Dihydroxyindoline in the cytosol. 2, 3-Dihydro-1H-Indole-5, 6-Dione Glutathione Conjugation (EC 2.5.1.18), encoded by GSTM2. PMID 24548101. Closed in the default model.

Genes: HMGCL, DDC, AOC1, MAOB, AOC3, AOC2, MAOA, ALDH3B1, ALDH3A1, ALDH3B2, ALDH1A3, AOX1, TPO, SULT1A1, SULT1A2, SULT1A4, SULT1A3, DUOX1, DUOX2, ADHFE1, ADH6, ADH1A, ADH7, ADH1B, ADH5, ADH4, ADH1C, TYR, TH, GPT2, GPT, CHPF, CHSY1, CSGALNACT1, CSGALNACT2, CHSY3, AKR1A1, GGT5, NQO1, GSTM2